One subsystem of AGORA2 Lactobacillus buchneri NRRL B 30929, a genome-scale metabolic model of Lactobacillus buchneri NRRL B 30929, version 2.01: 14 reactions and 21 genes.
Reactions are grouped by the subsystem they have in other AGORA2 strains.

1. 3-deoxy-D-arabino-heptulosonate 7-phosphate synthetase, EC 4.1.2.15
   D-Erythrose 4-phosphate + H2O + Phosphoenolpyruvate → 2-Dehydro-3-deoxy-D-arabino-heptonate 7-phosphate + phosphate  (cytoplasm)
   Genes: unknown genes and LBUC_RS12035
   MetaNetX MNXR1486

2. 3-dehydroquinate synthase, EC 4.2.3.4
   2-Dehydro-3-deoxy-D-arabino-heptonate 7-phosphate → 3-Dehydroquinate + phosphate  (cytoplasm)
   Genes: LBUC_RS12030 or WP_013729101.1
   MetaNetX MNXR1594

3. 3-dehydroquinate dehydratase, irreversible, EC 4.2.1.10
   3-Dehydroquinate → 3-Dehydroshikimate + H2O  (cytoplasm)
   Genes: LBUC_RS01180
   MetaNetX MNXR55233

4. shikimate dehydrogenase, EC 1.1.1.25
   3-Dehydroshikimate + H+ + NADPH ⇌ NADP+ + Shikimate  (cytoplasm)
   Genes: LBUC_RS01225 or WP_013727085.1
   MetaNetX MNXR55917

5. shikimate kinase, EC 2.7.1.71
   ATP + Shikimate → ADP + H+ + Shikimate 5-phosphate  (cytoplasm)
   Genes: 511437.3.315_1.peg
   MetaNetX MNXR4842

6. 3-phosphoshikimate 1-carboxyvinyltransferase, EC 2.5.1.19
   Phosphoenolpyruvate + Shikimate 5-phosphate ⇌ 5-O-(1-Carboxyvinyl)-3-phosphoshikimate + phosphate  (cytoplasm)
   Genes: 511437.3.313_6.peg
   MetaNetX MNXR4464

7. chorismate synthase, EC 4.2.3.5
   5-O-(1-Carboxyvinyl)-3-phosphoshikimate → chorismate + phosphate  (cytoplasm)
   Genes: 511437.3.312_9.peg
   MetaNetX MNXR1160

8. chorismate mutase, EC 5.4.99.5
   chorismate → Prephenate  (cytoplasm)
   Genes: WP_041805537.1
   MetaNetX MNXR1159

9. L-arogenate:2-oxoglutarate aminotransferase, EC 2.6.1.57
   L-Arogenate + Oxaloacetate ⇌ L-aspartate + Prephenate  (cytoplasm)
   Genes: 511437.3.1162_21.peg or 511437.3.1880_20.peg or 511437.3.234_21.peg or 511437.3.356_18.peg or 511437.3.399_21.peg or 511437.3.803_17_20.peg or 511437.3.803_17_20.peg
   MetaNetX MNXR8691

10. prephenate dehydratase, EC 4.2.1.51
   H+ + Prephenate → CO2 + H2O + keto-phenylpyruvate  (cytoplasm)
   Genes: LBUC_RS00910 or WP_013727027.1
   MetaNetX MNXR4404

11. Phenylalanine Transaminase, EC 2.6.1.1, 2.6.1.42, 2.6.1.5, 2.6.1.57, 2.6.1.58, 2.6.1.9
   2-Oxoglutarate + L-phenylalanine ⇌ L-glutamate + keto-phenylpyruvate  (cytoplasm)
   Genes: 511437.3.1162_21.peg or 511437.3.1880_20.peg or 511437.3.234_21.peg or 511437.3.356_18.peg or 511437.3.399_21.peg or 511437.3.803_17_20.peg or 511437.3.803_17_20.peg
   Rhea 25155; KEGG R00694; MetaNetX MNXR102631

12. 3,4-Dihydroxy-L-phenylalanine:2-oxoglutarate aminotransferase
   2 L-dopa + 2 2-Oxoglutarate ⇌ 2 3-(4-hydroxyphenyl)pyruvate + 2 L-glutamate + O2  (cytoplasm)
   Genes: WP_013727118.1

13. 2-oxopent-4-enoate hydratase, EC 4.2.1.80
   H2O + 2-Oxopent-4-enoate → 4-Hydroxy-2-oxopentanoate  (cytoplasm)
   Genes: WP_041805608.1
   MetaNetX MNXR69594

14. L-Phenylalanine Carboxy-Lyase, EC 4.1.1.28, 4.1.1.53
   H+ + L-phenylalanine → CO2 + 2-phenylethanamine  (cytoplasm)
   Genes: WP_013727643.1
   Rhea 19720; KEGG R00699; MetaNetX MNXR102650

Subsystem: Phenylalanine metabolism